One subsystem of Gut microbiome atlas model msp_0359, a genome-scale metabolic model of Mitsuokella jalaludinii (metagenomic species pangenome msp_0359): 11 reactions.
The model file names no subsystems; reactions are grouped by the subsystem or pathway that their identifiers have in BiGG, VMH, KEGG or MetaCyc, so a group may be only a fragment of its pathway.

1. ATP:pyruvate,orthophosphate phosphotransferase, EC 2.7.9.1
   PPi + AMP + Phosphoenolpyruvate => ATP + Phosphate + Pyruvate + H+  (cytosol)

2. Acetyl-CoA:formate C-acetyltransferase, EC 2.3.1.54
   CoA + Pyruvate => Acetyl-CoA + Formate  (cytosol)

3. (S)-Malate:NADP+ oxidoreductase(oxaloacetate-decarboxylating), EC 1.1.1.38, 1.1.1.39, 1.1.1.40, 4.1.1.3
   NAD + L-Malate <=> NADH + CO2 + Pyruvate  (cytosol)

4. (S)-Malate:NADP+ oxidoreductase(oxaloacetate-decarboxylating), EC 1.1.1.38, 1.1.1.39, 1.1.1.40, 4.1.1.3
   NADP + L-Malate <=> NADPH + CO2 + Pyruvate  (cytosol)

5. (R)-Lactate:NAD+ oxidoreductase, EC 1.1.1.28
   NADH + Pyruvate + H+ => NAD + D-Lactate  (cytosol)

6. Acetyl phosphate phosphohydrolase, EC 3.6.1.7
   H2O + Acetylphosphate => Phosphate + Acetate + 2 H+  (cytosol)

7. (S)-lactaldehyde:NAD+ oxidoreductase, EC 1.2.1.21, 1.2.1.22
   H2O + NAD + L-Lactaldehyde => NADH + 2 H+ + L-Lactate  (cytosol)

8. S-(2-Hydroxyacyl)glutathione hydrolase, EC 3.1.2.6
   H2O + (R)-S-Lactoylglutathione => GSH + H+ + D-Lactate  (cytosol)

9. NTP:pyruvate O2-phosphotransferase, EC 2.7.1.40
   Phosphoenolpyruvate + NDP => Pyruvate + NTP  (cytosol)

10. (R)-S-Lactoylglutathione methylglyoxal-lyase (isomerizing), EC 4.4.1.5
   (R)-S-Lactoylglutathione => GSH + 2-Oxopropanal  (cytosol)

11. (R)-Lactaldehyde:NAD+ oxidoreductase, EC 1.1.1.78, 1.1.1.79, 1.1.1.21
   NADH + H+ + 2-Oxopropanal => NAD + D-Lactaldehyde  (cytosol)

Subsystem: Pyruvate metabolism